Organism: Homo sapiens
Category: Metabolite Pathway / Metabolic

Steps:
1. NADH + Dihydroxyacetone phosphate + Hydrogen Ion => NAD + Glycerol 3-phosphate; catalysed by Glycerol-3-phosphate dehydrogenase [NAD(+)], cytoplasmic (GPD1)
2. Octanoyl-CoA + Glycerol 3-phosphate => Coenzyme A + LPA(8:0/0:0); catalysed by Glycerol-3-phosphate acyltransferase 1, mitochondrial (GPAM)
3. LPA(8:0/0:0) + Anteisopentadecanoyl-CoA => Coenzyme A + PA(8:0/a-15:0); catalysed by 1-acyl-sn-glycerol-3-phosphate acyltransferase alpha (AGPAT1)
4. Water + PA(8:0/a-15:0) => DG(8:0/a-15:0/0:0) + Phosphate; catalysed by Phosphatidate phosphatase LPIN1 (LPIN1)
5. DG(8:0/a-15:0/0:0) + Tridecanoyl-CoA => Coenzyme A + TG(8:0/a-15:0/13:0); catalysed by Diacylglycerol O-acyltransferase 1 (DGAT1)

Linked pathways:
Glycolysis via Dihydroxyacetone phosphate

Proteins:
Glycerol-3-phosphate acyltransferase 1, mitochondrial (GPAM, Q9HCL2); Glycerol-3-phosphate dehydrogenase [NAD(+)], cytoplasmic (GPD1, P21695); 1-acyl-sn-glycerol-3-phosphate acyltransferase alpha (AGPAT1, Q99943); Diacylglycerol O-acyltransferase 1 (DGAT1, O75907); Phosphatidate phosphatase LPIN1 (LPIN1, Q14693)

Metabolites:
Anteisopentadecanoyl-CoA; Coenzyme A; DG(8:0/a-15:0/0:0); Dihydroxyacetone phosphate; Glycerol 3-phosphate; Hydrogen Ion; LPA(8:0/0:0); NAD; NADH; Octanoyl-CoA; PA(8:0/a-15:0); Phosphate; TG(8:0/a-15:0/13:0); Tridecanoyl-CoA; Water

Summary:
A triglyceride (TG, triacylglycerol, TAG, or triacylglyceride) is an ester derived from glycerol and three fatty acids. Triglycerides are the main constituents of body fat in humans and other animals, as well as vegetable fat. They are also present in the blood to enable the bidirectional transference of adipose fat and blood glucose from the liver, and are a major component of human skin oils. (Wikipedia) De novo biosynthesis of triglycerides is also known as the phosphatidic acid pathway, and it is mainly associated with the liver and adipose tissue. All membrane-localized enzymes are coloured dark green in the image. First, dihydroxyacetone phosphate (or glycerone phosphate) from glycolysis is used by the cytosolic enzyme glycerol-3-phosphate dehydrogenase [NAD(+)] to synthesize sn-glycerol 3-phosphate. Second, the mitochondrial outer membrane enzyme glycerol-3-phosphate acyltransferase esterifies an acyl-group to the sn-1 position of sn-glycerol 3-phosphate to form 1-acyl-sn-glycerol 3-phosphate (lysophosphatidic acid or LPA). The next three steps are localized to the endoplasmic reticulum membrane. The enzyme 1-acyl-sn-glycerol-3-phosphate acyltransferase converts LPA into phosphatidic acid (1,2-diacyl-sn-glycerol 3-phosphate) by esterifying an acyl-group to the sn-2 position of the glycerol backbone. Next, magnesium-dependent phosphatidate phosphatase catalyzes the conversion of phosphatidic acid into diacylglycerol. Last, the enzyme diacylglycerol O-acyltransferase synthesizes triacylglycerol from diacylglycerol and a fatty acyl-CoA.

References:
PMID 18238778, PMID 21873652, PMID 16214399, PMID 8944226, PMID 24549054, PMID 7772607, PMID 14702039, PMID 17974005

Pathway: De Novo Triacylglycerol Biosynthesis TG(8:0/a-15:0/13:0) (SMP0037403, PW038306)